Others in Lactobacillus rhamnosus LRHMDP2
Subsystem of AGORA2 Lactobacillus rhamnosus LRHMDP2, a genome-scale metabolic model of Lactobacillus rhamnosus LRHMDP2, version 2.01. It holds 3 reactions and 5 genes.
Reactions are grouped by the subsystem they have in other AGORA2 strains.

1. Trimetaphosphate hydrolase (TMPH)
   H2O + Trimetaphosphate <=> H+ + triphosphate(5-)  (cytoplasm)
   Genes: EL173_RS11955

2. triphosphoribosyl-dephospho-CoA synthase (TPRDPCOAS)
   ATP + Dephospho-CoA + H+ <=> Adenine + 2-(5-triphosphoribosyl)-3-dephospho-CoA  (cytoplasm)
   Genes: LRHMDP2_RS05550 or LRHMDP2_RS02220 or WP_005684911.1

3. Peptide-methionine thioredoxin-disulfide S-oxidoreductase (TRDOXOX)
   H2O + Peptide-L-methionine + Oxidized thioredoxin <=> Peptide-L-methionine (R)-S-oxide + Reduced thioredoxin  (cytoplasm)
   Genes: LRHMDP2_RS09745

Genes: EL173_RS11955, LRHMDP2_RS05550, LRHMDP2_RS02220, WP_005684911.1, LRHMDP2_RS09745